Tissue (WalhoutLab/eFPA): Starch and sucrose metabolism
Organism: an organism or community that the file does not name
30 reactions and 39 genes.

1. RC00028_I, EC 3.2.1.20
   H2O + Maltose => 2 alpha-D-Glucose  (cytosol)
   Genes: aagr-1_I or aagr-2_I

2. RC00028_X, EC 3.2.1.20
   H2O + Maltose => 2 alpha-D-Glucose  (cytosol)
   Genes: aagr-1_X or aagr-2_X

3. RC00306_I, EC 3.2.1.21
   H2O + Cellobiose => 2 D-Glucose  (cytosol)
   Genes: klo-1_I or klo-2_I

4. RC00306_X, EC 3.2.1.21
   H2O + Cellobiose => 2 D-Glucose  (cytosol)
   Genes: klo-1_X or klo-2_X

5. RC01384_I, EC 4.1.1.35
   H+ + UDP-D-glucuronate => CO2 + UDP-D-xylose  (cytosol)
   Genes: sqv-1_I

6. DMN0084_I
   UDP-D-xylose =>  (cytosol)
   Genes: NA

7. RC01384_X, EC 4.1.1.35
   H+ + UDP-D-glucuronate => UDP-D-xylose + CO2  (cytosol)
   Genes: sqv-1_X

8. DMN0084_X
   UDP-D-xylose =>  (cytosol)
   Genes: NA

9. RC02737_I, EC 2.4.1.15
   UDPglucose + alpha-D-Glucose 6-phosphate => H+ + UDP + alpha,alpha'-Trehalose 6-phosphate  (cytosol)
   Genes: tps-1_I or tps-2_I

10. RC02778_I, EC 3.1.3.12
   H2O + alpha,alpha'-Trehalose 6-phosphate => Phosphate + Trehalose  (cytosol)
   Genes: gob-1_I

11. RC00010_I, EC 3.2.1.28
   H2O + Trehalose => 2 D-Glucose  (cytosol)
   Genes: tre-1_I or tre-2_I or tre-3_I or tre-4_I or tre-5_I

12. SNK0013_I
   Trehalose =>  (cytosol)
   Genes: NA

13. RC02737_X, EC 2.4.1.15
   UDPglucose + alpha-D-Glucose 6-phosphate => H+ + UDP + alpha,alpha'-Trehalose 6-phosphate  (cytosol)
   Genes: tps-1_X or tps-2_X

14. RC02778_X, EC 3.1.3.12
   H2O + alpha,alpha'-Trehalose 6-phosphate => Phosphate + Trehalose  (cytosol)
   Genes: gob-1_X

15. RC00010_X, EC 3.2.1.28
   H2O + Trehalose => 2 D-Glucose  (cytosol)
   Genes: tre-1_X or tre-2_X or tre-3_X or tre-4_X or tre-5_X

16. SNK0013_X
   Trehalose =>  (cytosol)
   Genes: NA

17. RC03681_I, EC 2.4.1.186, 2.4.1.11
   UDPglucose => H+ + UDP + non-branching glycogen  (cytosol)
   Genes: (gyg-1_I or gyg-2_I) and gsy-1_I

18. RC02110_I, EC 2.4.1.18
   non-branching glycogen => glycogen  (cytosol)
   Genes: T04A8.7_I

19. RCC0043_I, EC 2.4.1.1
   0.5 Phosphate + glycogen => 0.5 D-Glucose 1-phosphate + 0.5 Limited dextrin 1  (cytosol)
   Genes: T22F3.3_I

20. RCC0044_I, EC 2.4.1.25
   Limited dextrin 1 => Limited dextrin 2  (cytosol)
   Genes: agl-1_I

21. RCC0045_I, EC 3.2.1.33
   0.2 H2O + Limited dextrin 2 => 0.2 beta-D-Glucose + 0.8 Limited dextrin 3  (cytosol)
   Genes: agl-1_I

22. RCC0046_I, EC 2.4.1.1
   Phosphate + Limited dextrin 3 => D-Glucose 1-phosphate  (cytosol)
   Genes: T22F3.3_I

23. SNK0012_I
   glycogen =>  (cytosol)
   Genes: NA

24. RC03681_X, EC 2.4.1.186, 2.4.1.11
   UDPglucose => H+ + UDP + non-branching glycogen  (cytosol)
   Genes: (gyg-1_X or gyg-2_X) and gsy-1_X

25. RC02110_X, EC 2.4.1.18
   non-branching glycogen => glycogen  (cytosol)
   Genes: T04A8.7_X

26. RCC0043_X, EC 2.4.1.1
   0.5 Phosphate + glycogen => 0.5 D-Glucose 1-phosphate + 0.5 Limited dextrin 1  (cytosol)
   Genes: T22F3.3_X

27. RCC0044_X, EC 2.4.1.25
   Limited dextrin 1 => Limited dextrin 2  (cytosol)
   Genes: agl-1_X

28. RCC0045_X, EC 3.2.1.33
   0.2 H2O + Limited dextrin 2 => 0.2 beta-D-Glucose + 0.8 Limited dextrin 3  (cytosol)
   Genes: agl-1_X

29. RCC0046_X, EC 2.4.1.1
   Phosphate + Limited dextrin 3 => D-Glucose 1-phosphate  (cytosol)
   Genes: T22F3.3_X

30. SNK0012_X
   glycogen =>  (cytosol)
   Genes: NA